One subsystem of Path2Models BMID000000142114, a genome-scale metabolic model of Mycoplasma gallisepticum (strain F): 12 reactions and 9 genes.
The model assigns no subsystems; reactions are grouped by the KEGG pathway of their KEGG reaction, so a group may be only a fragment of its pathway. Arrows are two-way because the pipeline did not curate directions.

1. D-fructose-1,6-bisphosphate D-glyceraldehyde-3-phosphate-lyase (glycerone-phosphate-forming), EC 4.1.2.13
   D-fructofuranose 1,6-bisphosphate(4-) ⇌ D-glyceraldehyde 3-phosphate + glycerone phosphate  (intracellular)
   Genes: MGF_5131
   KEGG R01068, R01070

2. 2-deoxy-D-ribose-5-phosphate acetaldehyde-lyase (D-glyceraldehyde-3-phosphate-forming), EC 4.1.2.4
   D-glyceraldehyde 3-phosphate + acetaldehyde ⇌ 2-deoxy-D-ribofuranose 5-phosphate(2-)  (intracellular)
   Genes: MGF_1585
   KEGG R01066

3. Sedoheptulose-7-phosphate:D-glyceraldehyde-3-phosphate glycolaldehyde transferase, EC 2.2.1.1
   sedoheptulose 7-phosphate(2-) + D-glyceraldehyde 3-phosphate ⇌ D-xylulose 5-phosphate(2-) + D-ribose 5-phosphate  (intracellular)
   Genes: MGF_0202 or MGF_1673
   KEGG R01641

4. ATP:D-ribose-5-phosphate diphosphotransferase, EC 2.7.6.1
   H(+) + AMP + 5-phosphoribosyl diphosphate ⇌ ATP + D-ribose 5-phosphate  (intracellular)
   Genes: MGF_1651
   KEGG R01049

5. D-ribose-5-phosphate aldose-ketose-isomerase, EC 5.3.1.20, 5.3.1.6
   D-ribulose 5-phosphate(2-) ⇌ D-ribose 5-phosphate  (intracellular)
   Genes: MGF_1032
   KEGG R01056

6. D-Ribulose-5-phosphate 3-epimerase, EC 5.1.3.1
   D-xylulose 5-phosphate(2-) ⇌ D-ribulose 5-phosphate(2-)  (intracellular)
   Genes: MGF_4976
   KEGG R01529

7. D-Fructose 6-phosphate:D-glyceraldehyde-3-phosphate glycolaldehyde transferase, EC 2.2.1.1
   D-xylulose 5-phosphate(2-) + D-erythrose 4-phosphate(2-) ⇌ D-glyceraldehyde 3-phosphate + beta-D-fructofuranose 6-phosphate(2-)  (intracellular)
   Genes: MGF_0202 or MGF_1673
   KEGG R01067, R01830

8. ATP:D-fructose-6-phosphate 1-phosphotransferase, EC 2.7.1.11
   H(+) + D-fructofuranose 1,6-bisphosphate(4-) + ADP ⇌ ATP + beta-D-fructofuranose 6-phosphate(2-)  (intracellular)
   Genes: MGF_2611
   KEGG R00756, R04779

9. alpha-D-Glucose 6-phosphate ketol-isomerase, EC 5.3.1.9
   beta-D-fructofuranose 6-phosphate(2-) ⇌ alpha-D-glucose 6-phosphate(2-)  (intracellular)
   Genes: MGF_4982
   KEGG R02740

10. alpha-D-Glucose 6-phosphate ketol-isomerase, EC 5.1.3.15, 5.3.1.9
   alpha-D-glucose 6-phosphate(2-) ⇌ beta-D-glucose 6-phosphate(2-)  (intracellular)
   Genes: MGF_4982
   KEGG R02739

11. D-Fructose-1,6-bisphosphate 1-phosphohydrolase, EC 3.1.3.11
   H2O + D-fructofuranose 1,6-bisphosphate(4-) ⇌ beta-D-fructofuranose 6-phosphate(2-) + phosphate  (intracellular)
   Genes: MGF_2611
   KEGG R00762, R04780

12. ADP:D-fructose-6-phosphate 1-phosphotransferase, EC 2.7.1.146
   H(+) + AMP + D-fructofuranose 1,6-bisphosphate(4-) ⇌ ADP + beta-D-fructofuranose 6-phosphate(2-)  (intracellular)
   Genes: MGF_2611
   KEGG R05805, R09084

Subsystem: Pentose phosphate pathway